One subsystem of AGORA2 Streptococcus pneumoniae Taiwan19F 14, a genome-scale metabolic model of Streptococcus pneumoniae Taiwan19F 14, version 2.01: 18 reactions and 18 genes.

1. 2-dehydro-3-deoxy-D-gluconate-6-phosphate, EC 4.1.2.14
   2-Dehydro-3-deoxy-D-gluconate 6-phosphate ⇌ Glyceraldehyde 3-phosphate + Pyruvate  (cytosol)
   Genes: 487213.3.376_1.peg

2. 2-Deoxy-D-ribose-5-phosphate acetaldehyde-lyase, EC 4.1.2.4
   2-deoxy-D-ribose 5-phosphate(2-) ⇌ Acetaldehyde + Glyceraldehyde 3-phosphate  (cytosol)
   Genes: SPT_RS06765

3. Transketolase, EC 2.2.1.1
   alpha-D-Ribose 5-phosphate + D-xylulose 5-phosphate(2-) ⇌ Glyceraldehyde 3-phosphate + Sedoheptulose 7-phosphate  (cytosol)
   Genes: 487213.3.1602_42.peg or 487213.3.2045_42.peg or 487213.3.2146_43.peg or 487213.3.2147_44.peg

4. Transketolase, EC 2.2.1.1
   D-Erythrose 4-phosphate + D-xylulose 5-phosphate(2-) ⇌ D-Fructose 6-phosphate + Glyceraldehyde 3-phosphate  (cytosol)
   Genes: 487213.3.1602_42.peg or 487213.3.2045_42.peg or 487213.3.2146_43.peg or 487213.3.2147_44.peg

5. ATPSedoheptulose 7-phosphate 1-phosphotransferase, EC 2.7.1.11
   ATP + Sedoheptulose 7-phosphate → ADP + proton + Sedoheptulose 1,7-bisphosphate  (cytosol)
   Genes: SPT_RS06475

6. Sedoheptulose 1,7-bisphosphate D-glyceraldehyde-3-phosphate-lyase, EC 4.1.2.13
   Sedoheptulose 1,7-bisphosphate ⇌ Dihydroxyacetone phosphate + D-Erythrose 4-phosphate  (cytosol)
   Genes: SPT_RS03145

7. beta-D-Glucose-6-phosphateNADP+ 1-oxoreductase, EC 1.1.1.49
   beta-D-glucose 6-phosphate + Nicotinamide adenine dinucleotide phosphate ⇌ 6-phospho-D-glucono-1,5-lactone + proton + Nicotinamide adenine dinucleotide phosphate - reduced  (cytosol)
   Genes: 487213.3.1019_46.peg

8. 6-Phosphogluconolactonase, EC 3.1.1.31
   6-phospho-D-glucono-1,5-lactone + Water → 6-Phospho-D-gluconate + proton  (cytosol)
   Genes: 487213.3.1490_32.peg

9. Phosphogluconate Dehydrogenase, EC 1.1.1.351, 1.1.1.44
   6-Phospho-D-gluconate + Nicotinamide adenine dinucleotide phosphate → Carbon dioxide + Nicotinamide adenine dinucleotide phosphate - reduced + D-ribulose 5-phosphate(2-)  (cytosol)
   Genes: 487213.3.431_18.peg

10. Ribulose 5-Phosphate 3-Epimerase, EC 5.1.3.1
   D-ribulose 5-phosphate(2-) ⇌ D-xylulose 5-phosphate(2-)  (cytosol)
   Genes: SPT_RS07725 or SPT_RS09725

11. Ribose-5-Phosphate Isomerase, EC 5.3.1.6
   alpha-D-Ribose 5-phosphate ⇌ D-ribulose 5-phosphate(2-)  (cytosol)
   Genes: SPT_RS06835

12. glucose 6-phosphate dehydrogenase
   D-Glucose 6-phosphate + Nicotinamide adenine dinucleotide phosphate → 6-phospho-D-glucono-1,5-lactone + proton + Nicotinamide adenine dinucleotide phosphate - reduced  (cytosol)
   Genes: 487213.3.1019_46.peg

13. Phosphopentomutase, EC 5.4.2.-, 5.4.2.2, 5.4.2.7
   alpha-D-Ribose 1-phosphate ⇌ alpha-D-Ribose 5-phosphate  (cytosol)
   Genes: SPT_RS06830

14. Phosphoribosylpyrophosphate Synthetase, EC 2.7.6.1
   ATP + alpha-D-Ribose 5-phosphate ⇌ AMP + proton + 5-Phospho-alpha-D-ribose 1-diphosphate  (cytosol)
   Genes: SPT_RS00335 or SPT_RS05645

15. L-ribulokinase (L-ribulose), EC 2.7.1.16
   ATP + L-Ribulose → ADP + proton + L-Ribulose 5-phosphate  (cytosol)

16. Xylitol Dehydrogenase (D-Xyulose-Forming), EC 1.1.1.9
   Nicotinamide adenine dinucleotide + xylitol ⇌ proton + Nicotinamide adenine dinucleotide - reduced + D-xylulose  (cytosol)
   Genes: SPT_RS04740

17. Xylulokinase, EC 2.7.1.17
   ATP + D-xylulose → ADP + proton + D-xylulose 5-phosphate(2-)  (cytosol)

18. 2-Deoxy-D-Ribose 1-Phosphate 1, 5-Phosphomutase Ec:5.4.2.7
   2-Deoxy-D-ribose 1-phosphate ⇌ 2-deoxy-D-ribose 5-phosphate(2-)  (cytosol)
   Genes: SPT_RS06830

Subsystem: Pentose phosphate pathway